Chloroalkane and chloroalkene degradation - Devosia sp. D6-9
KEGG pathway devd00625
Organism: Devosia sp. D6-9 (Prokaryotes > Bacteria > Alphaproteobacteria > Devosia)
The steps and any description are KEGG's general ones. This genome's genes are matched to them by orthology.
Only part of this genome's gene assignments is listed here.
Class: Metabolism > Xenobiotics biodegradation and metabolism

Reactions
  2-Chloroethanol => Chloroacetaldehyde. 2-Chloroethanol + 2 Ferricytochrome c <=> Chloroacetaldehyde + 2 Ferrocytochrome c + 2 H+ (R05285, EC 1.1.2.8). Catalysed by alcohol dehydrogenase (cytochrome c): GHV40_13485.
  trans-3-Chloro-2-propene-1-ol => trans-3-Chloroallyl aldehyde. trans-3-Chloro-2-propene-1-ol + NAD+ <=> trans-3-Chloroallyl aldehyde + NADH + H+ (R05233, EC 1.1.1.1). Catalysed by S-(hydroxymethyl)glutathione dehydrogenase / alcohol dehydrogenase: GHV40_04515.
  cis-3-Chloro-2-propene-1-ol => cis-3-Chloroallyl aldehyde. cis-3-Chloro-2-propene-1-ol + NAD+ <=> cis-3-Chloroallyl aldehyde + NADH + H+ (R05234, EC 1.1.1.1). Catalysed by S-(hydroxymethyl)glutathione dehydrogenase / alcohol dehydrogenase: GHV40_04515.
